Cardiolipin Biosynthesis CL(18:4(6Z,9Z,12Z,15Z)/18:0/18:1(9Z)/20:4(5Z,8Z,11Z,14Z)) (SMP0660083)

Organism: Rattus norvegicus
Category: Metabolite Pathway / Metabolic
Propagated by homology from SMP0219499

Description:
Cardiolipin (CL) is an important component of the inner mitochondrial membrane where it constitutes about 20% of the total lipid composition. It is essential for the optimal function of numerous enzymes that are involved in mitochondrial energy metabolism (Wikipedia). Cardiolipin biosynthesis occurs mainly in the mitochondria, but there also exists an alternative synthesis route for CDP-diacylglycerol that takes place in the endoplasmic reticulum. This second route may supplement this pathway. All membrane-localized enzymes are coloured dark green in the image. First, dihydroxyacetone phosphate (or glycerone phosphate) from glycolysis is used by the cytosolic enzyme glycerol-3-phosphate dehydrogenase [NAD(+)] to synthesize sn-glycerol 3-phosphate. Second, the mitochondrial outer membrane enzyme glycerol-3-phosphate acyltransferase esterifies an acyl-group to the sn-1 position of sn-glycerol 3-phosphate to form 1-acyl-sn-glycerol 3-phosphate (lysophosphatidic acid or LPA). Third, the enzyme 1-acyl-sn-glycerol-3-phosphate acyltransferase converts LPA into phosphatidic acid (PA or 1,2-diacyl-sn-glycerol 3-phosphate) by esterifying an acyl-group to the sn-2 position of the glycerol backbone. PA is then transferred to the inner mitochondrial membrane to continue cardiolipin synthesis. Fourth, magnesium-dependent phosphatidate cytidylyltransferase catalyzes the conversion of PA into CDP-diacylglycerol. Fifth, CDP-diacylglycerol--glycerol-3-phosphate 3-phosphatidyltransferase synthesizes phosphatidylglycerophosphate (PGP). Sixth, phosphatidylglycerophosphatase and protein-tyrosine phosphatase dephosphorylates PGP to form phosphatidylglycerol (PG). Last, cardiolipin synthase catalyzes the synthesis of cardiolipin by transferring a phosphatidyl group from a second CDP-diacylglycerol to PG. It requires a divalent metal cation cofactor.

References:
PMID 15057822, PMID 22673903, PMID 15489334, PMID 15632090